Glucosinolate biosynthesis in Saccharophagus degradans (strain 2-40 / ATCC 43961 / DSM 17024)
Subsystem of Path2Models BMID000000141831, a genome-scale metabolic model of Saccharophagus degradans (strain 2-40 / ATCC 43961 / DSM 17024). It holds 3 reactions and 8 genes.
The model assigns no subsystems; reactions are grouped by the KEGG pathway of their KEGG reaction, so a group may be only a fragment of its pathway. Arrows are two-way because the pipeline did not curate directions.

- 3-methyl-2-oxobutanoate + L-glutamate <-> L-valine zwitterion + 2-oxoglutarate in the intracellular. L-Valine:2-oxoglutarate aminotransferase (EC 2.6.1.42, 2.6.1.6), encoded by SDE_RS02045 [Sde_0388] or ilvE [Sde_3057] or SDE_RS04750 [Sde_0903] or SDE_RS06105 [Sde_1164] or MetaCyc_GI2M_392_MONOMER or MetaCyc_GI2M_3105_MONOMER. KEGG R01214.
- 2-oxoglutarate + L-isoleucine zwitterion <-> (S)-3-methyl-2-oxovalerate + L-glutamate in the intracellular. L-Isoleucine:2-oxoglutarate aminotransferase (EC 2.6.1.42, 2.6.1.67), encoded by SDE_RS02045 [Sde_0388] or ilvE [Sde_3057] or MetaCyc_GI2M_359_MONOMER or MetaCyc_GI2M_3072_MONOMER or MetaCyc_GI2M_392_MONOMER or MetaCyc_GI2M_3105_MONOMER. KEGG R02199.
- 4-methyl-2-oxopentanoate + L-glutamate <-> L-leucine zwitterion + 2-oxoglutarate in the intracellular. L-Leucine:2-oxoglutarate aminotransferase (EC 2.6.1.42, 2.6.1.6, 2.6.1.67), encoded by SDE_RS02045 [Sde_0388] or ilvE [Sde_3057] or MetaCyc_GI2M_392_MONOMER or MetaCyc_GI2M_3105_MONOMER. KEGG R01090.

Genes: SDE_RS02045, ilvE, SDE_RS04750, SDE_RS06105, MetaCyc_GI2M_392_MONOMER, MetaCyc_GI2M_3105_MONOMER, MetaCyc_GI2M_359_MONOMER, MetaCyc_GI2M_3072_MONOMER